One subsystem of Path2Models BMID000000140670, a genome-scale metabolic model of Salmonella gallinarum (strain 287/91 / NCTC 13346): 30 reactions and 36 genes.
The model assigns no subsystems; reactions are grouped by the KEGG pathway of their KEGG reaction, so a group may be only a fragment of its pathway. Arrows are two-way because the pipeline did not curate directions.

1. alpha-D-Glucose 6-phosphate ketol-isomerase, EC 5.3.1.9
   beta-D-fructofuranose 6-phosphate(2-) ⇌ alpha-D-glucose 6-phosphate(2-)  (intracellular)
   Genes: SG4063 or MetaCyc_GH9O_5189_MONOMER

2. alpha-D-Glucose 1-phosphate 1,6-phosphomutase, EC 5.4.2.10, 5.4.2.2, 5.4.2.5, 5.4.2.6, 5.4.2.8
   alpha-D-glucose 6-phosphate(2-) ⇌ alpha-D-glucose 1-phosphate(2-)  (intracellular)
   Genes: SG0695 or MetaCyc_GH9O_2836_MONOMER

3. UTP:alpha-D-glucose-1-phosphate uridylyltransferase, EC 2.7.7.9
   H(+) + diphosphate(3-) + UDP-D-glucose(2-) ⇌ H(+) + UTP (3-) + alpha-D-glucose 1-phosphate(2-)  (intracellular)
   Genes: SG1364 or SG2129 or MetaCyc_GH9O_930_MONOMER or MetaCyc_GH9O_1487_MONOMER

4. UDP-glucose glucophosphohydrolase, EC 3.6.1.45, 3.6.1.8, 3.6.1.9
   H2O + UDP-D-glucose(2-) ⇌ 2 H(+) + UMP(2-) + alpha-D-glucose 1-phosphate(2-)  (intracellular)
   Genes: SG2858

5. CTP:alpha-D-glucose-1-phosphate cytidylyltransferase, EC 2.7.7.33
   H(+) + diphosphate(3-) + CDP-D-glucose(2-) ⇌ H(+) + CTP(3-) + alpha-D-glucose 1-phosphate(2-)  (intracellular)
   Genes: SG2123

6. 1,4-alpha-D-Glucan:orthophosphate alpha-D-glucosyltransferase, EC 2.4.1.1
   linear maltodextrin + alpha-D-glucose 1-phosphate(2-) ⇌ starch + phosphate  (intracellular)
   Genes: SG3905 or SG3924

7. 1,4-alpha-D-Glucan glucanohydrolase, EC 3.2.1.1
   starch ⇌ starch + H2O  (intracellular)
   Genes: SG1092

8. R09995
   alpha,alpha-trehalose ⇌ starch  (intracellular)
   Genes: SG1570 or SG3900

9. D-Glucose-1-phosphate:D-glucose-1-phosphate 6-phosphotransferase, EC 2.7.1.41
   alpha-D-glucose 1,6-bisphosphate(4-) + alpha-D-glucose ⇌ 2 alpha-D-glucose 1-phosphate(2-)  (intracellular)
   Genes: SG1006

10. ATP:alpha-D-glucose-1-phosphate adenylyltransferase, EC 2.7.7.27
   H(+) + ATP + alpha-D-glucose 1-phosphate(2-) ⇌ diphosphate(3-) + ADP-D-glucose  (intracellular)
   Genes: MetaCyc_GH9O_4380_MONOMER

11. ATP:alpha-D-glucose 6-phosphotransferase, EC 2.7.1.1, 2.7.1.2
   H(+) + alpha-D-glucose 6-phosphate(2-) + ADP ⇌ ATP + alpha-D-glucose  (intracellular)
   Genes: SG2439

12. sucrose alpha-glucohydrolase, EC 3.2.1.20, 3.2.1.21, 3.2.1.22, 3.2.1.26, 3.2.1.48
   sucrose + H2O ⇌ beta-D-fructofuranose + alpha-D-glucose  (intracellular)
   Genes: SG0413 or SG3406

13. D-Glucoside glucohydrolase, EC 3.2.1.21
   H2O + D-glucoside ⇌ a primary alcohol + alpha-D-glucose  (intracellular)
   Genes: SG2202

14. maltose glucohydrolase, EC 3.2.1.20
   maltose + H2O ⇌ 2 alpha-D-glucose  (intracellular)
   Genes: SG0413 or SG3406 or SG3925

15. alpha-D-Glucose 6-phosphate phosphohydrolase, EC 3.1.3.9
   H2O + alpha-D-glucose 6-phosphate(2-) ⇌ phosphate + alpha-D-glucose  (intracellular)
   Genes: SG2439

16. ATP:D-fructose 6-phosphotransferase, EC 2.7.1.1, 2.7.1.4
   H(+) + ADP + beta-D-fructofuranose 6-phosphate(2-) ⇌ beta-D-fructofuranose + ATP  (intracellular)
   Genes: SG0405

17. UDPglucose:D-glucose-6-phosphate 1-alpha-D-glucosyltransferase, EC 2.4.1.15
   H(+) + UDP + alpha,alpha-trehalose 6-phosphate(2-) ⇌ alpha-D-glucose 6-phosphate(2-) + UDP-D-glucose(2-)  (intracellular)
   Genes: SG1124 or MetaCyc_GH9O_1228_MONOMER

18. UDP-glucose:NAD+ 6-oxidoreductase, EC 1.1.1.22
   H2O + UDP-D-glucose(2-) + 2 NAD(+) ⇌ 3 H(+) + 2 NADH(2-) + UDP-alpha-D-glucuronate(3-)  (intracellular)
   Genes: SG2110

19. UDP-glucose:glycogen 4-alpha-D-glucosyltransferase, EC 2.4.1.12
   UDP + Cellulose ⇌ UDP-D-glucose(2-) + Cellulose  (intracellular)
   Genes: SG3817

20. 1,4-beta-D-Glucan glucohydrolase, EC 3.2.1.21
   H2O + Cellulose ⇌ beta-D-glucose + Cellulose  (intracellular)
   Genes: SG2202

21. cellobiose glucohydrolase, EC 3.2.1.21
   H2O + cellobiose ⇌ 2 beta-D-glucose  (intracellular)
   Genes: SG2202

22. 1,4-(1,3;1,4)-beta-D-Glucan 4-glucanohydrolase, EC 3.2.1.4, 3.2.1.91
   H2O + Cellulose ⇌ cellobiose + Cellulose  (intracellular)
   Genes: SG3819

23. Pectin pectylhydrolase, EC 3.1.1.11
   H2O + a pectin ⇌ methanol + Pectate  (intracellular)
   Genes: SG0764

24. protein-Npi-phospho-L-histidine:sugar phosphotransferase, EC 2.7.1.69
   2 H(+) + Sucrose 6-phosphate + Protein histidine ⇌ sucrose + Protein N(pi)-phospho-L-histidine  (intracellular)
   Genes: SG2607

25. R02780, EC 2.7.1.69
   2 H(+) + alpha,alpha-trehalose 6-phosphate(2-) + Protein histidine ⇌ alpha,alpha-trehalose + Protein N(pi)-phospho-L-histidine  (intracellular)
   Genes: SG2465 or SG4280

26. Protein-N(pai)-phosphohistidine:sugar N(pai)-phosphotransferase, EC 2.7.1.69
   2 H(+) + maltose 6'-phosphate(2-) + Protein histidine ⇌ maltose + Protein N(pi)-phospho-L-histidine  (intracellular)
   Genes: SG2465

27. 1,4-alpha-D-Glucan:1,4-alpha-D-glucan 4-alpha-D-glycosyltransferase, EC 2.4.1.25
   maltose ⇌ D-glucopyranose + linear maltodextrin  (intracellular)
   Genes: SG3925 or SG0413 or SG3406

28. alpha,alpha-trehalose glucohydrolase, EC 3.2.1.28
   alpha,alpha-trehalose + H2O ⇌ 2 D-glucopyranose  (intracellular)
   Genes: SG1320 or SG3834

29. Trehalose-6-phosphate phosphohydrolase, EC 3.1.3.12
   H2O + alpha,alpha-trehalose 6-phosphate(2-) ⇌ alpha,alpha-trehalose + phosphate  (intracellular)
   Genes: SG1123 or MetaCyc_GH9O_1227_MONOMER

30. beta-D-Glucose 1-phosphate 1,6-phosphomutase, EC 5.4.2.6
   beta-D-glucose 1-phosphate(2-) ⇌ beta-D-glucose 6-phosphate(2-)  (intracellular)

Subsystem: Starch and sucrose metabolism